Glyoxylate and dicarboxylate metabolism in Caldanaerobacter subterraneus subsp. tengcongensis MB4
Subsystem of KBase model GCF_000007085.1, a genome-scale metabolic model of Caldanaerobacter subterraneus subsp. tengcongensis MB4. It holds 5 reactions and 5 genes.
The model file names no subsystems; reactions are grouped by the subsystem or pathway that their identifiers have in BiGG, VMH, KEGG or MetaCyc, so a group may be only a fragment of its pathway.

reaction | equation | compartment | EC | gene rule | PMID
(3R)-3-Hydroxybutanoyl-CoA hydro-lyase | (R)-3-Hydroxybutanoyl-CoA <=> H2O + Crotonyl-CoA | cytosol | 4.2.1.55 | TTE_RS02630 and TTE_RS02595 | -
(R,R)-tartrate hydro-lyase (oxaloacetate-forming) | Tartrate => H2O + Oxaloacetate | cytosol | 4.2.1.32 | TTE_RS00380 or TTE_RS00375 | -
glycolaldehyde:NAD+ oxidoreductase | H2O + NAD + Glycolaldehyde => NADH + 2 H+ + Glycolate | cytosol | 1.2.1.21 | - | -
Glycolate:NADP+ oxidoreductase | NADP + Glycolate <=> NADPH + Glyoxalate + H+ | cytosol | 1.1.1.26, 1.1.1.79 | TTE_RS09325 | -
Glycolate:NAD+ oxidoreductase | NAD + Glycolate <=> NADH + Glyoxalate + H+ | cytosol | 1.1.1.26, 1.1.1.29, 1.1.99.14 | TTE_RS09325 | -